Pantothenate and CoA biosynthesis - Thermosipho sp. 1063
KEGG pathway thp00770
Organism: Thermosipho sp. 1063 (Prokaryotes > Bacteria > Thermotogota > Thermosipho)
Genes are placed on KEGG's reference pathway by orthology. The organism may not use every step.
Class: Metabolism > Metabolism of cofactors and vitamins

Coenzyme A biosynthesis, pantothenate => CoA (module M00120, complete in this genome):
(1) Pantothenate => D-4'-Phosphopantothenate. ATP + Pantothenate <=> ADP + D-4'-Phosphopantothenate (R03018, EC 2.7.1.33). Catalysed by type III pantothenate kinase: BG95_07580.
(2) D-4'-Phosphopantothenate => (R)-4'-Phosphopantothenoyl-L-cysteine. CTP + D-4'-Phosphopantothenate + L-Cysteine <=> CMP + Diphosphate + (R)-4'-Phosphopantothenoyl-L-cysteine (R04231, EC 6.3.2.5). Catalysed by phosphopantothenoylcysteine decarboxylase / phosphopantothenate---cysteine ligase: BG95_07300.
(3) (R)-4'-Phosphopantothenoyl-L-cysteine => Pantetheine 4'-phosphate. (R)-4'-Phosphopantothenoyl-L-cysteine <=> Pantetheine 4'-phosphate + CO2 (R03269, EC 4.1.1.36). Catalysed by phosphopantothenoylcysteine decarboxylase / phosphopantothenate---cysteine ligase: BG95_07300.
(4) Pantetheine 4'-phosphate <=> Dephospho-CoA. ATP + Pantetheine 4'-phosphate <=> Diphosphate + Dephospho-CoA (R03035, EC 2.7.7.3). Catalysed by pantetheine-phosphate adenylyltransferase: coaD (BG95_06055).
(5) Dephospho-CoA => CoA. ATP + Dephospho-CoA <=> ADP + CoA (R00130, EC 2.7.1.24). Catalysed by dephospho-CoA kinase: BG95_00780.

Pantothenate biosynthesis, valine/L-aspartate => pantothenate (module M00119, partly present):
(1) L-Valine <=> 3-Methyl-2-oxobutanoic acid. L-Valine + 2-Oxoglutarate <=> 3-Methyl-2-oxobutanoic acid + L-Glutamate (R01214, EC 2.6.1.42). Catalysed by branched-chain amino acid aminotransferase: BG95_03950.
(2) 3-Methyl-2-oxobutanoic acid => 2-Dehydropantoate. 5,10-Methylenetetrahydrofolate + 3-Methyl-2-oxobutanoic acid + H2O <=> Tetrahydrofolate + 2-Dehydropantoate (R01226, EC 2.1.2.11). Catalysed by 3-methyl-2-oxobutanoate hydroxymethyltransferase: BG95_07305.
(3) 2-Dehydropantoate <=> (R)-Pantoate. Reaction R02472. No gene is listed for this step.
(4) New starting compound: L-Aspartate => beta-Alanine. L-Aspartate <=> beta-Alanine + CO2 (R00489, EC 4.1.1.11). Catalysed by aspartate 1-decarboxylase: BG95_02540.
(5) (R)-Pantoate + beta-Alanine => Pantothenate. ATP + (R)-Pantoate + beta-Alanine <=> AMP + Diphosphate + Pantothenate (R02473, EC 6.3.2.1). Catalysed by pantoate--beta-alanine ligase: BG95_08755.

Further reactions:
  Pantetheine 4'-phosphate <=> Dephospho-CoA. Dephospho-CoA + H2O <=> Pantetheine 4'-phosphate + AMP (R03036, EC 3.6.1.9). Catalysed by nucleoside triphosphate diphosphatase: BG95_08115.
  5,6-Dihydrouracil => 3-Ureidopropionate. 5,6-Dihydrouracil + H2O <=> 3-Ureidopropionate (R02269, EC 3.5.2.2). Catalysed by dihydropyrimidinase: BG95_01760.
  Pantetheine => Pantetheine 4'-phosphate. ATP + Pantetheine <=> ADP + Pantetheine 4'-phosphate (R02971, EC 2.7.1.33). Catalysed by type III pantothenate kinase: BG95_07580.
  N-((R)-Pantothenoyl)-L-cysteine => (R)-4'-Phosphopantothenoyl-L-cysteine. ATP + N-((R)-Pantothenoyl)-L-cysteine <=> ADP + (R)-4'-Phosphopantothenoyl-L-cysteine (R04391, EC 2.7.1.33). Catalysed by type III pantothenate kinase: BG95_07580.

Modules complete in this genome:
  Coenzyme A biosynthesis, pantothenate => CoA (M00120)
